Butirosin and neomycin biosynthesis in Bacillus thuringiensis subsp. finitimus (strain YBT-020)
Subsystem of Path2Models BMID000000141584, a genome-scale metabolic model of Bacillus thuringiensis subsp. finitimus (strain YBT-020). It holds 1 reaction and 2 genes.
The model assigns no subsystems; reactions are grouped by the KEGG pathway of their KEGG reaction, so a group may be only a fragment of its pathway. Arrows are two-way because the pipeline did not curate directions.

reaction | equation | compartment | EC | gene rule | PMID
ATP:D-glucose 6-phosphotransferase | H(+) + beta-D-glucose 6-phosphate(2-) + ADP <=> ATP + D-glucopyranose | intracellular | 2.7.1.1, 2.7.1.2 | YBT020_10415 or YBT020_21005 | -